Aromatic Compounds Degradation, Toluene Pathway in an organism or community that the file does not name
Subsystem of C1R06 (sirno/niche_expansion_data), a genome-scale metabolic model of an organism or community that the file does not name. It holds 12 reactions and 3 genes.
The model file names no subsystems; reactions are grouped by the subsystem or pathway that their identifiers have in BiGG, VMH, KEGG or MetaCyc, so a group may be only a fragment of its pathway.

1. Catechol 2 3 dioxygenase (CAT23DOX), EC 1.13.11.2
   O2 + Catechol => 2-Hydroxymuconate semialdehyde  (cytosol)

2. 2 hydroxymuconic semi aldehyde (HMSH), EC 3.7.1.9
   H2O + 2-Hydroxymuconate semialdehyde => Formate + 2 H+ + 2-Oxopent-4-enoate  (cytosol)
   Genes: SEED_fig_6666666_304724_peg_1622

3. Toluene monooxygenase  pWW0 (PXMO), EC 1.14.13.-
   H+ + NADH + O2 + P-methyltoluene => H2O + NAD+ + 4-methylbenzyl alcohol  (cytosol)
   Genes: SEED_fig_6666666_304724_peg_787

4. Benzyl alcohol dehydrogenase (4MBZALDH), EC 1.1.1.90
   NAD+ + 4-methylbenzyl alcohol => H+ + NADH + P-methylbenzaldehyde  (cytosol)

5. Benzaldehyde dehydrogenase (4MBZDH), EC 1.2.1.28, 1.2.1.3, 1.2.1.7
   H2O + NAD+ + P-methylbenzaldehyde => 2 H+ + NADH + P-toluate  (cytosol)

6. Benzoate 1 2 dioxygenase (PTOLDOX), EC 1.14.12.-
   H+ + NADH + O2 + P-toluate => NAD+ + Cis-1,2-Dihydroxy-4-methylcyclohexa-3,5-diene-1-carboxylate  (cytosol)
   Genes: SEED_fig_6666666_304724_peg_378

7. 1 2 dihydrodihydroxybenzoate dehydrogenase (DH4MCHCDH), EC 1.3.1.67
   NAD+ + Cis-1,2-Dihydroxy-4-methylcyclohexa-3,5-diene-1-carboxylate => CO2 + NADH + 4-Methylcatechol  (cytosol)

8. Catechol 2 3 dioxygenase (4MCAT23DOX), EC 1.13.11.2
   O2 + 4-Methylcatechol => H+ + 2-Hydroxy-5-methyl-cis,cis-muconic semialdehyde  (cytosol)

9. 2 hydroxymuconic semi aldehyde  p xylene (HMSH2), EC 3.7.1.9
   H2O + 2-Hydroxy-5-methyl-cis,cis-muconic semialdehyde => Formate + H+ + 2-Hydroxy-cis-hex-2,4-dienoate  (cytosol)
   Genes: SEED_fig_6666666_304724_peg_1622

10. 2 oxopent 4 enoate hydratase p xylene (OP4ENH2), EC 4.2.1.132
   H2O + 2-Hydroxy-cis-hex-2,4-dienoate => 4-Hydroxy-2-oxohexanoic acid  (cytosol)

11. 4-hydroxy-2-oxopentanoate aldolase(p-xylene) (HOPNTAL2), EC 4.1.3.43
   4-Hydroxy-2-oxohexanoic acid => Propanal + Pyruvate  (cytosol)

12. Toluene monooxygenase  pWW0 (XMO), EC 1.14.13, 1.14.13.
   H+ + NADH + O2 + Toluene => H2O + NAD+ + Benzyl alcohol  (cytosol)
   Genes: SEED_fig_6666666_304724_peg_787